One subsystem of AGORA2 Streptococcus agalactiae 2603V R, a genome-scale metabolic model of Streptococcus agalactiae 2603V R, version 2.01: 128 reactions and 36 genes.

reaction | equation | compartment | EC | gene rule | PMID
14-methyl-hexa-decanoyl-ACP[acyl-carrier-protein] transferase | 14-methyl-hexa-decanoyl-ACP + CoA ⇌ acyl carrier protein + fa12coa,Anteiso-C17:0 CoA Anteisoheptadecanoyl-CoA | cytosol | 2.3.1.180 | SAG0347 | -
2-methylbutanoyl-CoA[acyl-carrier-protein] transferase | 2-methylbutanoyl-CoA(4-) + acyl carrier protein ⇌ 2-methylbutanoyl-ACP,2-methylbutyryl-ACP + CoA | cytosol | 2.3.1.180 | SAG0347 | -
12-methyl-tetra-decanoyl-ACP[acyl-carrier-protein] transferase | 12-methyl-tetra-decanoyl-ACP + CoA ⇌ acyl carrier protein + fa4coa,Anteiso-C15:0 CoA Anteisopentadecanoyl-CoA | cytosol | 2.3.1.180 | SAG0347 | -
2-methylpropionyl-CoA[acyl-carrier-protein] transferase | acyl carrier protein + isobutyryl-CoA(4-) ⇌ 2-methylpropionyl-ACP,isobutyryl-ACP + CoA | cytosol | 2.3.1.180 | SAG0347 | -
14-methyl-pentadecanoyl-ACP[acyl-carrier-protein] transferase | 14-methyl-pentadecanoyl-ACP + CoA ⇌ acyl carrier protein + fa6coa,Iso-C16:0 CoA Isohexadecanoyl-CoA | cytosol | 2.3.1.180 | SAG0347 | -
15-methyl-hexa-decanoyl-ACP[acyl-carrier-protein] transferase | 15-methyl-hexa-decanoyl-ACP + CoA ⇌ acyl carrier protein + fa11coa, Iso-C17:0 CoA Isoheptadecanoyl-CoA | cytosol | 2.3.1.180 | SAG0347 | -
13-methyl-tetra-decanoyl-ACP[acyl-carrier-protein] transferase | 13-methyl-tetra-decanoyl-ACP + CoA ⇌ acyl carrier protein + fa3coa,Iso-C15:0 CoA Isopentadecanoyl-CoA | cytosol | 2.3.1.180 | SAG0347 | -
12-methyl-tridecanoyl-ACP[acyl-carrier-protein] transferase | 12-methyl-tridecanoyl-ACP + CoA ⇌ acyl carrier protein + fa1coa,Iso-C14:0 CoA Isotetradecanoyl-CoA | cytosol | 2.3.1.180 | SAG0347 | -
3-methylbutanoyl-CoA[acyl-carrier-protein] transferase | acyl carrier protein + Isovaleryl-CoA ⇌ 3-methylbutanoyl-ACP,isovaleryl-ACP + CoA | cytosol | 2.3.1.180 | SAG0347 | -
hexadecanoyl-ACP[acyl-carrier-protein] transferase | CoA + Palmitoyl-ACP (n-C16:0ACP) ⇌ acyl carrier protein + Palmitoyl-CoA (n-C16:0CoA) | cytosol | 2.3.1.180 | SAG0347 | -
stearyl-ACP[acyl-carrier-protein] transferase | CoA + Octadecanoyl-ACP (n-C18:0ACP) ⇌ acyl carrier protein + Stearoyl-CoA (n-C18:0CoA) | cytosol | 2.3.1.180 | SAG0347 | -
tetradecanoyl-ACP[acyl-carrier-protein] transferase | CoA + Myristoyl-ACP (n-C14:0ACP) ⇌ acyl carrier protein + Tetradecanoyl-CoA (n-C14:0CoA) | cytosol | 2.3.1.180 | SAG0347 | -
myristoyl-1-acylglycerol-3-phosphate O-acyltransferase | 1-tetradecanoyl-sn-glycerol 3-phosphate + Tetradecanoyl-CoA (n-C14:0CoA) → CoA + 1,2-ditetradecanoyl-sn-glycerol 3-phosphate | cytosol | 2.3.1.51 | SAG0780 | -
CDP-diacylglycerol synthetase (n-C14:0) | CTP + H+ + 1,2-ditetradecanoyl-sn-glycerol 3-phosphate → CDP-1,2-ditetradecanoylglycerol + Diphosphate | cytosol | 2.7.7.41 | NP_688904.1 or SAG1915 | -
Phosphatidylglycerol synthase (n-C14:0) | CDP-1,2-ditetradecanoylglycerol + Glycerol 3-phosphate → CMP + H+ + Phosphatidylglycerophosphate (ditetradecanoyl, n-C14:0) | cytosol | 2.7.8.5 | SAG2152 or NP_689137.1 | -
phosphatidylglycerol phosphate phosphatase (n-C14:0) | H2O + Phosphatidylglycerophosphate (ditetradecanoyl, n-C14:0) → Phosphatidylglycerol (ditetradecanoyl, n-C14:0) + phosphate | cytosol | 3.1.3.27 | SAG1718 | -
myristoyl-cardiolipin synthase | 2 Phosphatidylglycerol (ditetradecanoyl, n-C14:0) ⇌ cardiolipin (tetratetradecanoyl, n-C14:0) + Glycerol | cytosol | 2.7.8.- | SAG1054 or NP_688063.2 | -
palmitoyl-cardiolipin synthase | 2 Phosphatidylglycerol (dihexadecanoyl, n-C16:0) ⇌ cardiolipin (tetrahexadecanoyl, n-C16:0) + Glycerol | cytosol | 2.7.8.- | NP_688063.2 or SAG1054 | -
stearoyl-cardiolipin synthase | 2 Phosphatidylglycerol (dioctadecanoyl, n-C18:0) ⇌ cardiolipin (tetraoctadecanoyl, n-C18:0) + Glycerol | cytosol | 2.7.8.- | NP_688063.2 or SAG1054 | -
anteisopentadecanoyl-cardiolipin synthase | 2 Phosphatidylglycerol (12-methyl-tetradecanoyl, anteiso-C15) ⇌ cardiolipin (12-methyl-tetradecanoyl, anteiso-C15) + Glycerol | cytosol | 2.7.8.- | NP_688063.2 or SAG1054 | -
anteisoheptadecanoyl-cardiolipin synthase | 2 Phosphatidylglycerol (14-methyl-hexadecanoyl, anteiso-C17) ⇌ cardiolipin (14-methyl-hexadecanoyl, anteiso-C17) + Glycerol | cytosol | 2.7.8.- | NP_688063.2 or SAG1054 | -
isotetradecanoyl-cardiolipin synthase | 2 Phosphatidylglycerol (12-methyltridecanoyl, iso-C14) ⇌ cardiolipin (12-methyl-tridecanoyl, iso-C14) + Glycerol | cytosol | 2.7.8.- | NP_688063.2 or SAG1054 | -
isopentadecanoyl-cardiolipin synthase | 2 Phosphatidylglycerol (13-methyltetradecanoyl, iso-C15) ⇌ cardiolipin (13-methyl-tetradecanoyl, iso-C15) + Glycerol | cytosol | 2.7.8.- | SAG1054 or NP_688063.2 | -
isohexadecanoyl-cardiolipin synthase | 2 Phosphatidylglycerol (14-methylpentadecanoyl, iso-C16) ⇌ cardiolipin (14-methyl-pentadecanoyl, iso-C16) + Glycerol | cytosol | 2.7.8.- | SAG1054 or NP_688063.2 | -
isoheptadecanoyl-cardiolipin synthase | 2 Phosphatidylglycerol (15-methyl-hexadecanoyl, iso-C17) ⇌ cardiolipin (15-methyl-hexadecanoyl, iso-C17) + Glycerol | cytosol | 2.7.8.- | SAG1054 or NP_688063.2 | -
Glycerol dehydrogenase | Glycerol + NAD+ → glycerone + H+ + NADH | cytosol | 1.1.1.6 | (SAG2046 or NP_689032.1 or SAG0333 or NP_687367.1) or (SAG0333 or NP_687367.1 or NP_689032.1 or SAG2046) | -
Glycerol Kinase | ATP + Glycerol → ADP + Glycerol 3-phosphate + H+ | cytosol | 2.7.1.30 | NP_687308.1 or SAG0273 | -
glycerol-3-phosphate acyltransferase (C12:0) | Dodecanoyl-ACP (n-C12:0ACP) + Glycerol 3-phosphate → 1-acyl-sn-glycerol 3-phosphate(2-) + acyl carrier protein | cytosol | 2.3.1.15 | SAG1155 and SAG0022 | -
1-tetradecanoyl-sn-glycerol 3-phosphate O-acyltransferase (n-C12:0) | 1-acyl-sn-glycerol 3-phosphate(2-) + Dodecanoyl-ACP (n-C12:0ACP) → acyl carrier protein + 1,2-didodecanoyl-sn-glycerol 3-phosphate | cytosol | 2.3.1.51 | SAG0780 | -
CDP-diacylglycerol synthetase (n-C12:0) | CTP + H+ + 1,2-didodecanoyl-sn-glycerol 3-phosphate → CDP-1,2-didodecanoylglycerol + Diphosphate | cytosol | 2.7.7.41 | SAG1915 or NP_688904.1 | -
Phosphatidylglycerol synthase (n-C12:0) | CDP-1,2-didodecanoylglycerol + Glycerol 3-phosphate → CMP + H+ + Phosphatidylglycerophosphate (didodecanoyl, n-C12:0) | cytosol | 2.7.8.5 | SAG2152 or NP_689137.1 | -
phosphatidylglycerol phosphate phosphatase (n-C14:0) | H2O + Phosphatidylglycerophosphate (didodecanoyl, n-C12:0) → Phosphatidylglycerol (didodecanoyl, n-C12:0) + phosphate | cytosol | 3.1.3.27 | SAG1718 | -
glycerol-3-phosphate acyltransferase (C14:0) | Glycerol 3-phosphate + Myristoyl-ACP (n-C14:0ACP) → 1-tetradecanoyl-sn-glycerol 3-phosphate + acyl carrier protein | cytosol | 2.3.1.15 | SAG1155 and SAG0022 | -
1-tetradecanoyl-sn-glycerol 3-phosphate O-acyltransferase (n-C14:0) | 1-tetradecanoyl-sn-glycerol 3-phosphate + Myristoyl-ACP (n-C14:0ACP) → acyl carrier protein + 1,2-ditetradecanoyl-sn-glycerol 3-phosphate | cytosol | 2.3.1.51 | SAG0780 | -
glycerol-3-phosphate acyltransferase (C14:1) | Glycerol 3-phosphate + cis-tetradec-7-enoyl-[acyl-carrier protein] (n-C14:1) → 1-tetradec-7-enoyl-sn-glycerol 3-phosphate + acyl carrier protein | cytosol | 2.3.1.15 | SAG1155 and SAG0022 | -
1-tetradec-7-enoyl-sn-glycerol 3-phosphate O-acyltransferase (n-C14:1) | 1-tetradec-7-enoyl-sn-glycerol 3-phosphate + cis-tetradec-7-enoyl-[acyl-carrier protein] (n-C14:1) → acyl carrier protein + 1,2-ditetradec-7-enoyl-sn-glycerol 3-phosphate | cytosol | 2.3.1.51 | SAG0780 | -
CDP-diacylglycerol synthetase (n-C14:1) | CTP + H+ + 1,2-ditetradec-7-enoyl-sn-glycerol 3-phosphate → CDP-1,2-ditetradec-7-enoylglycerol + Diphosphate | cytosol | 2.7.7.41 | NP_688904.1 or SAG1915 | -
Phosphatidylglycerol synthase (n-C14:1) | CDP-1,2-ditetradec-7-enoylglycerol + Glycerol 3-phosphate → CMP + H+ + Phosphatidylglycerophosphate (ditetradec-7-enoyl, n-C14:1) | cytosol | 2.7.8.5 | SAG2152 or NP_689137.1 | -
phosphatidylglycerol phosphate phosphatase (n-C14:1) | H2O + Phosphatidylglycerophosphate (ditetradec-7-enoyl, n-C14:1) → Phosphatidylglycerol (ditetradec-7-enoyl, n-C14:1) + phosphate | cytosol | 3.1.3.27 | SAG1718 | -
glycerol-3-phosphate acyltransferase (C16:0) | Glycerol 3-phosphate + Palmitoyl-ACP (n-C16:0ACP) → 1-hexadecanoyl-sn-glycerol 3-phosphate + acyl carrier protein | cytosol | 2.3.1.15 | SAG0022 and SAG1155 | -
palmitoyl-1-acylglycerol-3-phosphate O-acyltransferase | 1-hexadecanoyl-sn-glycerol 3-phosphate + Palmitoyl-CoA (n-C16:0CoA) → CoA + 1,2-dihexadecanoyl-sn-glycerol 3-phosphate | cytosol | 2.3.1.51 | SAG0780 | -
CDP-diacylglycerol synthetase (n-C16:0) | CTP + H+ + 1,2-dihexadecanoyl-sn-glycerol 3-phosphate → CDP-1,2-dihexadecanoylglycerol + Diphosphate | cytosol | 2.7.7.41 | NP_688904.1 or SAG1915 | -
Phosphatidylglycerol synthase (n-C16:0) | CDP-1,2-dihexadecanoylglycerol + Glycerol 3-phosphate → CMP + H+ + Phosphatidylglycerophosphate (dihexadecanoyl, n-C16:0) | cytosol | 2.7.8.5 | NP_689137.1 or SAG2152 | -
phosphatidylglycerol phosphate phosphatase (n-C16:0) | H2O + Phosphatidylglycerophosphate (dihexadecanoyl, n-C16:0) → Phosphatidylglycerol (dihexadecanoyl, n-C16:0) + phosphate | cytosol | 3.1.3.27 | SAG1718 | -
1-hexadecanoyl-sn-glycerol 3-phosphate O-acyltransferase (n-C16:0) | 1-hexadecanoyl-sn-glycerol 3-phosphate + Palmitoyl-ACP (n-C16:0ACP) → acyl carrier protein + 1,2-dihexadecanoyl-sn-glycerol 3-phosphate | cytosol | 2.3.1.51 | SAG0780 | -
glycerol-3-phosphate acyltransferase (C16:1) | Glycerol 3-phosphate + cis-hexadec-9-enoyl-[acyl-carrier protein] (n-C16:1) → 1-hexadec-9-enoyl-sn-glycerol 3-phosphate + acyl carrier protein | cytosol | 2.3.1.15 | SAG1155 and SAG0022 | -
1-hexadec-7-enoyl-sn-glycerol 3-phosphate O-acyltransferase (n-C16:1) | 1-hexadec-9-enoyl-sn-glycerol 3-phosphate + cis-hexadec-9-enoyl-[acyl-carrier protein] (n-C16:1) → acyl carrier protein + 1,2-dihexadec-9-enoyl-sn-glycerol 3-phosphate | cytosol | 2.3.1.51 | SAG0780 | -
CDP-diacylglycerol synthetase (n-C16:1) | CTP + H+ + 1,2-dihexadec-9-enoyl-sn-glycerol 3-phosphate → CDP-1,2-dihexadec-9-enoylglycerol + Diphosphate | cytosol | 2.7.7.41 | SAG1915 or NP_688904.1 | -
Phosphatidylglycerol synthase (n-C16:1) | CDP-1,2-dihexadec-9-enoylglycerol + Glycerol 3-phosphate → CMP + H+ + Phosphatidylglycerophosphate (dihexadec-9-enoyl, n-C16:1) | cytosol | 2.7.8.5 | NP_689137.1 or SAG2152 | -
phosphatidylglycerol phosphate phosphatase (n-C16:1) | H2O + Phosphatidylglycerophosphate (dihexadec-9-enoyl, n-C16:1) → Phosphatidylglycerol (dihexadec-9-enoyl, n-C16:1) + phosphate | cytosol | 3.1.3.27 | SAG1718 | -
glycerol-3-phosphate acyltransferase (C18:0) | Glycerol 3-phosphate + Octadecanoyl-ACP (n-C18:0ACP) → 1-octadecanoyl-sn-glycerol 3-phosphate + acyl carrier protein | cytosol | 2.3.1.15 | SAG0022 and SAG1155 | -
stearoyl-1-acylglycerol-3-phosphate O-acyltransferase | 1-octadecanoyl-sn-glycerol 3-phosphate + Stearoyl-CoA (n-C18:0CoA) → CoA + 1,2-dioctadecanoyl-sn-glycerol 3-phosphate | cytosol | 2.3.1.51 | SAG0780 | -
CDP-diacylglycerol synthetase (n-C18:0) | CTP + H+ + 1,2-dioctadecanoyl-sn-glycerol 3-phosphate → CDP-1,2-dioctadecanoylglycerol + Diphosphate | cytosol | 2.7.7.41 | SAG1915 or NP_688904.1 | -
Phosphatidylglycerol synthase (n-C18:0) | CDP-1,2-dioctadecanoylglycerol + Glycerol 3-phosphate → CMP + H+ + Phosphatidylglycerophosphate (dioctadecanoyl, n-C18:0) | cytosol | 2.7.8.5 | SAG2152 or NP_689137.1 | -
phosphatidylglycerol phosphate phosphatase (n-C18:0) | H2O + Phosphatidylglycerophosphate (dioctadecanoyl, n-C18:0) → Phosphatidylglycerol (dioctadecanoyl, n-C18:0) + phosphate | cytosol | 3.1.3.27 | SAG1718 | -
Phosphatidylserine syntase (n-C18:0) | CDP-1,2-dioctadecanoylglycerol + L-serine → CMP + H+ + phosphatidylserine (dioctadecanoyl, n-C18:0) | cytosol | 2.7.8.8 | - | -
Phosphatidylserine decarboxylase (n-C18:0) | H+ + phosphatidylserine (dioctadecanoyl, n-C18:0) → CO2 + phosphatidylethanolamine (dioctadecanoyl, n-C18:0) | cytosol | 4.1.1.65 | - | -
Phosphatidate phosphatase (n-C18:0) | H2O + 1,2-dioctadecanoyl-sn-glycerol 3-phosphate → 1,2-Diacyl-sn-glycerol (dioctadecanoyl, n-C18:0) + phosphate | cytosol | 3.1.3.4 | - | -
diacylglycerol kinase (n-C18:0) | 1,2-Diacyl-sn-glycerol (dioctadecanoyl, n-C18:0) + ATP → ADP + H+ + 1,2-dioctadecanoyl-sn-glycerol 3-phosphate | cytosol | 2.7.1.107 | NP_688494.1 or SAG1500 | -
1-octadecanoyl-sn-glycerol 3-phosphate O-acyltransferase (n-C18:0) | 1-octadecanoyl-sn-glycerol 3-phosphate + Octadecanoyl-ACP (n-C18:0ACP) → acyl carrier protein + 1,2-dioctadecanoyl-sn-glycerol 3-phosphate | cytosol | 2.3.1.51 | SAG0780 | -
glycerol-3-phosphate acyltransferase (C18:1) | Glycerol 3-phosphate + cis-octadec-11-enoyl-[acyl-carrier protein] (n-C18:1) → 1-octadec-11-enoyl-sn-glycerol 3-phosphate + acyl carrier protein | cytosol | 2.3.1.15 | SAG1155 and SAG0022 | -
1-octadec-7-enoyl-sn-glycerol 3-phosphate O-acyltransferase (n-C18:1) | 1-octadec-11-enoyl-sn-glycerol 3-phosphate + cis-octadec-11-enoyl-[acyl-carrier protein] (n-C18:1) → acyl carrier protein + 1,2-dioctadec-11-enoyl-sn-glycerol 3-phosphate | cytosol | 2.3.1.51 | SAG0780 | -
CDP-diacylglycerol synthetase (n-C18:1) | CTP + H+ + 1,2-dioctadec-11-enoyl-sn-glycerol 3-phosphate → CDP-1,2-dioctadec-11-enoylglycerol + Diphosphate | cytosol | 2.7.7.41 | SAG1915 or NP_688904.1 | -
Phosphatidylglycerol synthase (n-C18:1) | CDP-1,2-dioctadec-11-enoylglycerol + Glycerol 3-phosphate → CMP + H+ + Phosphatidylglycerophosphate (dioctadec-11-enoyl, n-C18:1) | cytosol | 2.7.8.5 | SAG2152 or NP_689137.1 | -
phosphatidylglycerol phosphate phosphatase (n-C18:1) | H2O + Phosphatidylglycerophosphate (dioctadec-11-enoyl, n-C18:1) → Phosphatidylglycerol (dioctadec-11-enoyl, n-C18:1) + phosphate | cytosol | 3.1.3.27 | SAG1718 | -
anteisopentadecanoyl-glycerol-3-phosphate O-acyltransferase | fa4coa,Anteiso-C15:0 CoA Anteisopentadecanoyl-CoA + Glycerol 3-phosphate + H+ → 1-anteisopentadecanoyl-sn-glycerol 3-phosphate (12-methyl-tetradecanoyl, anteiso-C15) + CoA | cytosol | 2.3.1.15 | SAG1155 and SAG0022 | -
anteisopentadecanoyl-1-acylglycerol-3-phosphate O-acyltransferase | 1-anteisopentadecanoyl-sn-glycerol 3-phosphate (12-methyl-tetradecanoyl, anteiso-C15) + fa4coa,Anteiso-C15:0 CoA Anteisopentadecanoyl-CoA → CoA + H+ + 1,2-dianteisopentadecanoyl-sn-glycerol 3-phosphate (12-methyl-tetradecanoyl, anteiso-C15) | cytosol | 2.3.1.51 | SAG0780 | -
anteisopentadecanoyl-phosphatidate cytidylyltransferase | CTP + H+ + 1,2-dianteisopentadecanoyl-sn-glycerol 3-phosphate (12-methyl-tetradecanoyl, anteiso-C15) → CDP-1,2-dianteisopentadecanoylglycerol (12-methyl-tetradecanoyl, anteiso-C15) + Diphosphate | cytosol | 2.7.7.41 | NP_688904.1 or SAG1915 | -
anteisopentadecanoyl-CDPdiacylglycerolsn-glycerol-3-phosphate 3-phosphatidyltransferase | CDP-1,2-dianteisopentadecanoylglycerol (12-methyl-tetradecanoyl, anteiso-C15) + Glycerol 3-phosphate → CMP + H+ + Phosphatidylglycerophosphate (12-methyl-tetradecanoyl, anteiso-C15) | cytosol | 2.7.8.5 | NP_689137.1 or SAG2152 | -
anteisopentadecanoyl-Phosphatidylglycerophosphate phosphohydrolase | H2O + Phosphatidylglycerophosphate (12-methyl-tetradecanoyl, anteiso-C15) → Phosphatidylglycerol (12-methyl-tetradecanoyl, anteiso-C15) + phosphate | cytosol | 3.1.3.27 | SAG1718 | -
anteisoheptadecanoyl-glycerol-3-phosphate O-acyltransferase | fa12coa,Anteiso-C17:0 CoA Anteisoheptadecanoyl-CoA + Glycerol 3-phosphate → 1-anteisoheptadecanoyl-sn-glycerol 3-phosphate (14-methyl-hexadecanoyl, anteiso-C17) + CoA | cytosol | 2.3.1.15 | SAG0022 and SAG1155 | -
anteisoheptadecanoyl-1-acylglycerol-3-phosphate O-acyltransferase | 1-anteisoheptadecanoyl-sn-glycerol 3-phosphate (14-methyl-hexadecanoyl, anteiso-C17) + fa12coa,Anteiso-C17:0 CoA Anteisoheptadecanoyl-CoA → CoA + 1,2-dianteisoheptadecanoyl-sn-glycerol 3-phosphate (14-methyl-hexadecanoyl, anteiso-C17) | cytosol | 2.3.1.51 | SAG0780 | -
anteisoheptadecanoyl-phosphatidate cytidylyltransferase | CTP + H+ + 1,2-dianteisoheptadecanoyl-sn-glycerol 3-phosphate (14-methyl-hexadecanoyl, anteiso-C17) → CDP-1,2-dianteisoheptadecanoylglycerol (14-methyl-hexadecanoyl, anteiso-C17) + Diphosphate | cytosol | 2.7.7.41 | NP_688904.1 or SAG1915 | -
anteisoheptadecanoyl-CDPdiacylglycerolsn-glycerol-3-phosphate 3-phosphatidyltransferase | CDP-1,2-dianteisoheptadecanoylglycerol (14-methyl-hexadecanoyl, anteiso-C17) + Glycerol 3-phosphate → CMP + H+ + Phosphatidylglycerophosphate (14-methyl-hexadecanoyl, anteiso-C17) | cytosol | 2.7.8.5 | SAG2152 or NP_689137.1 | -
anteisoheptadecanoyl-Phosphatidylglycerophosphate phosphohydrolase | H2O + Phosphatidylglycerophosphate (14-methyl-hexadecanoyl, anteiso-C17) → Phosphatidylglycerol (14-methyl-hexadecanoyl, anteiso-C17) + phosphate | cytosol | 3.1.3.27 | SAG1718 | -
anteisoheptadecanoyl-CDPdiacylglycerol-serine O-phosphatidyltransferase | CDP-1,2-dianteisoheptadecanoylglycerol (14-methyl-hexadecanoyl, anteiso-C17) + L-serine → CMP + H+ + Phosphatidylserine (14-methyl-hexadecanoyl, anteiso-C17) | cytosol | 2.7.8.8 | - | -
anteisoheptadecanoyl-phosphatidylserine decarboxylase | H+ + Phosphatidylserine (14-methyl-hexadecanoyl, anteiso-C17) → CO2 + Phosphatidylethanolamine (14-methyl-hexadecanoyl, anteiso-C17) | cytosol | 4.1.1.65 | - | -
anteisoheptadecanoyl-phosphatidic acid phosphatase | H2O + 1,2-dianteisoheptadecanoyl-sn-glycerol 3-phosphate (14-methyl-hexadecanoyl, anteiso-C17) → 1,2-Dianteisoheptadecanoyl-sn-glycerol + phosphate | cytosol | 3.1.3.4 | - | -
anteisoheptadecanoyl-UDP-glucosyltransferase (monoglucosyl) | 1,2-Dianteisoheptadecanoyl-sn-glycerol + UDPglucose ⇌ H+ + Monoglucosyl-1,2 dianteisoheptadecanoylglycerol + UDP | cytosol | - | - | -
anteisoheptadecanoyl-UDP-glucosyltransferase (diglucosyl) | Monoglucosyl-1,2 dianteisoheptadecanoylglycerol + UDPglucose ⇌ Diglucosyl-1,2 dianteisoheptadecanoylglycerol + H+ + UDP | cytosol | - | - | -
anteisoheptadecanoyl-Diacylglycerol kinase | 1,2-Dianteisoheptadecanoyl-sn-glycerol + ATP → ADP + H+ + 1,2-dianteisoheptadecanoyl-sn-glycerol 3-phosphate (14-methyl-hexadecanoyl, anteiso-C17) | cytosol | 2.7.1.107 | NP_688494.1 or SAG1500 | -
isotetradecanoyl-glycerol-3-phosphate O-acyltransferase | Glycerol 3-phosphate + H+ + fa1coa,Iso-C14:0 CoA Isotetradecanoyl-CoA → 1-isotetradecanoyl-sn-glycerol 3-phosphate (12-methyl-tridecanoyl, iso-C14) + CoA | cytosol | 2.3.1.15 | SAG0022 and SAG1155 | -
isotetradecanoyl-1-acylglycerol-3-phosphate O-acyltransferase | 1-isotetradecanoyl-sn-glycerol 3-phosphate (12-methyl-tridecanoyl, iso-C14) + fa1coa,Iso-C14:0 CoA Isotetradecanoyl-CoA → CoA + H+ + 1,2-diisotetradecanoyl-sn-glycerol 3-phosphate (12-methyl-tridecanoyl, iso-C14) | cytosol | 2.3.1.51 | SAG0780 | -
isotetradecanoyl-phosphatidate cytidylyltransferase | CTP + H+ + 1,2-diisotetradecanoyl-sn-glycerol 3-phosphate (12-methyl-tridecanoyl, iso-C14) → CDP-1,2-diisotetradecanoylglycerol (12-methyl-tridecanoyl, iso-C14) + Diphosphate | cytosol | 2.7.7.41 | SAG1915 or NP_688904.1 | -
isotetradecanoyl-CDPdiacylglycerolsn-glycerol-3-phosphate 3-phosphatidyltransferase | CDP-1,2-diisotetradecanoylglycerol (12-methyl-tridecanoyl, iso-C14) + Glycerol 3-phosphate → CMP + H+ + Phosphatidylglycerophosphate (12-methyltridecanoyl, iso-C14) | cytosol | 2.7.8.5 | SAG2152 or NP_689137.1 | -
isotetradecanoyl-Phosphatidylglycerophosphate phosphohydrolase | H2O + Phosphatidylglycerophosphate (12-methyltridecanoyl, iso-C14) → Phosphatidylglycerol (12-methyltridecanoyl, iso-C14) + phosphate | cytosol | 3.1.3.27 | SAG1718 | -
isopentadecanoyl-glycerol-3-phosphate O-acyltransferase | Glycerol 3-phosphate + H+ + fa3coa,Iso-C15:0 CoA Isopentadecanoyl-CoA → 1-isopentadecanoyl-sn-glycerol 3-phosphate (13-methyl-tetradecanoyl, iso-C15) + CoA | cytosol | 2.3.1.15 | SAG0022 and SAG1155 | -
isopentadecanoyl-1-acylglycerol-3-phosphate O-acyltransferase | 1-isopentadecanoyl-sn-glycerol 3-phosphate (13-methyl-tetradecanoyl, iso-C15) + fa3coa,Iso-C15:0 CoA Isopentadecanoyl-CoA → CoA + H+ + 1,2-diisopentadecanoyl-sn-glycerol 3-phosphate (13-methyl-tetradecanoyl, iso-C15) | cytosol | 2.3.1.51 | SAG0780 | -
isopentadecanoyl-phosphatidate cytidylyltransferase | CTP + H+ + 1,2-diisopentadecanoyl-sn-glycerol 3-phosphate (13-methyl-tetradecanoyl, iso-C15) → CDP-1,2-diisopentadecanoylglycerol (13-methyl-tetradecanoyl, iso-C15) + Diphosphate | cytosol | 2.7.7.41 | SAG1915 or NP_688904.1 | -
isopentadecanoyl-CDPdiacylglycerolsn-glycerol-3-phosphate 3-phosphatidyltransferase | CDP-1,2-diisopentadecanoylglycerol (13-methyl-tetradecanoyl, iso-C15) + Glycerol 3-phosphate → CMP + H+ + Phosphatidylglycerophosphate (13-methyltetradecanoyl, iso-C15) | cytosol | 2.7.8.5 | NP_689137.1 or SAG2152 | -
isopentadecanoyl-Phosphatidylglycerophosphate phosphohydrolase | H2O + Phosphatidylglycerophosphate (13-methyltetradecanoyl, iso-C15) → Phosphatidylglycerol (13-methyltetradecanoyl, iso-C15) + phosphate | cytosol | 3.1.3.27 | SAG1718 | -
isohexadecanoyl-glycerol-3-phosphate O-acyltransferase | Glycerol 3-phosphate + H+ + fa6coa,Iso-C16:0 CoA Isohexadecanoyl-CoA → 1-isohexadecanoyl-sn-glycerol 3-phosphate (14-methyl-pentadecanoyl, iso-C16) + CoA | cytosol | 2.3.1.15 | SAG0022 and SAG1155 | -
isohexadecanoyl-1-acylglycerol-3-phosphate O-acyltransferase | 1-isohexadecanoyl-sn-glycerol 3-phosphate (14-methyl-pentadecanoyl, iso-C16) + fa6coa,Iso-C16:0 CoA Isohexadecanoyl-CoA → CoA + H+ + 1,2-diisohexadecanoyl-sn-glycerol 3-phosphate (14-methyl-pentadecanoyl, iso-C16) | cytosol | 2.3.1.51 | SAG0780 | -
isohexadecanoyl-phosphatidate cytidylyltransferase | CTP + H+ + 1,2-diisohexadecanoyl-sn-glycerol 3-phosphate (14-methyl-pentadecanoyl, iso-C16) → CDP-1,2-diisohexadecanoylglycerol (14-methyl-pentadecanoyl, iso-C16) + Diphosphate | cytosol | 2.7.7.41 | SAG1915 or NP_688904.1 | -
isohexadecanoyl-CDPdiacylglycerolsn-glycerol-3-phosphate 3-phosphatidyltransferase | CDP-1,2-diisohexadecanoylglycerol (14-methyl-pentadecanoyl, iso-C16) + Glycerol 3-phosphate → CMP + H+ + Phosphatidylglycerophosphate (14-methylpentadecanoyl, iso-C16) | cytosol | 2.7.8.5 | NP_689137.1 or SAG2152 | -
isohexadecanoyl-Phosphatidylglycerophosphate phosphohydrolase | H2O + Phosphatidylglycerophosphate (14-methylpentadecanoyl, iso-C16) → Phosphatidylglycerol (14-methylpentadecanoyl, iso-C16) + phosphate | cytosol | 3.1.3.27 | SAG1718 | -
isoheptadecanoyl-glycerol-3-phosphate O-acyltransferase | Glycerol 3-phosphate + fa11coa, Iso-C17:0 CoA Isoheptadecanoyl-CoA → 1-isoheptadecanoyl-sn-glycerol 3-phosphate (15-methyl-hexadecanoyl, iso-C17) + CoA | cytosol | 2.3.1.15 | SAG1155 and SAG0022 | -
isoheptadecanoyl-1-acylglycerol-3-phosphate O-acyltransferase | 1-isoheptadecanoyl-sn-glycerol 3-phosphate (15-methyl-hexadecanoyl, iso-C17) + fa11coa, Iso-C17:0 CoA Isoheptadecanoyl-CoA → CoA + 1,2-diisoheptadecanoyl-sn-glycerol 3-phosphate (15-methyl-hexadecanoyl, iso-C17) | cytosol | 2.3.1.51 | SAG0780 | -
isoheptadecanoyl-phosphatidate cytidylyltransferase | CTP + H+ + 1,2-diisoheptadecanoyl-sn-glycerol 3-phosphate (15-methyl-hexadecanoyl, iso-C17) → CDP-1,2-diisoheptadecanoylglycerol (15-methyl-hexadecanoyl, iso-C17) + Diphosphate | cytosol | 2.7.7.41 | SAG1915 or NP_688904.1 | -
isoheptadecanoyl-CDPdiacylglycerolsn-glycerol-3-phosphate 3-phosphatidyltransferase | CDP-1,2-diisoheptadecanoylglycerol (15-methyl-hexadecanoyl, iso-C17) + Glycerol 3-phosphate → CMP + H+ + Phosphatidylglycerophosphate (15-methyl-hexadecanoyl, iso-C17) | cytosol | 2.7.8.5 | SAG2152 or NP_689137.1 | -
isoheptadecanoyl-Phosphatidylglycerophosphate phosphohydrolase | H2O + Phosphatidylglycerophosphate (15-methyl-hexadecanoyl, iso-C17) → Phosphatidylglycerol (15-methyl-hexadecanoyl, iso-C17) + phosphate | cytosol | 3.1.3.27 | SAG1718 | -
isoheptadecanoyl-CDPdiacylglycerol-serine O-phosphatidyltransferase | CDP-1,2-diisoheptadecanoylglycerol (15-methyl-hexadecanoyl, iso-C17) + L-serine → CMP + H+ + Phosphatidylserine (15-methyl-hexadecanoyl, iso-C17) | cytosol | 2.7.8.8 | - | -
isoheptadecanoyl-phosphatidylserine decarboxylase | H+ + Phosphatidylserine (15-methyl-hexadecanoyl, iso-C17) → CO2 + Phosphatidylethanolamine (15-methyl-hexadecanoyl, iso-C17) | cytosol | 4.1.1.65 | - | -
isoheptadecanoyl-phosphatidic acid phosphatase | H2O + 1,2-diisoheptadecanoyl-sn-glycerol 3-phosphate (15-methyl-hexadecanoyl, iso-C17) → 1,2-Diisoheptadecanoyl-sn-glycerol + phosphate | cytosol | 3.1.3.4 | - | -
isoheptadecanoyl-Diacylglycerol kinase | 1,2-Diisoheptadecanoyl-sn-glycerol + ATP → ADP + H+ + 1,2-diisoheptadecanoyl-sn-glycerol 3-phosphate (15-methyl-hexadecanoyl, iso-C17) | cytosol | 2.7.1.107 | SAG1500 or NP_688494.1 | -
glycerol-3-phosphate cytidylyltransferase | CTP + Glycerol 3-phosphate + H+ → CDPglycerol + Diphosphate | cytosol | 2.7.7.39 | - | -
Glycerol-3-Phosphate Dehydrogenase (NAD) | Glycerol 3-phosphate + NAD+ ⇌ Dihydroxyacetone phosphate + H+ + NADH | cytosol | 1.1.1.94 | SAG0407 or SAG0407 | -
glycerol-3-phosphate dehydrogenase (NADP) | Glycerol 3-phosphate + NADP+ → Dihydroxyacetone phosphate + H+ + NADPH | cytosol | 1.1.1.94 | SAG0407 or SAG0407 | -
glycerol 3 phosphate oxidase | Glycerol 3-phosphate + O2 → Dihydroxyacetone phosphate + Hydrogen peroxide | cytosol | 1.1.3.21 | NP_687309.1 or SAG0274 | -
apolipoprotein N acyl transferase | Acetyl-CoA + H2O + 2,3,4,5-Tetrahydrodipicolinate ⇌ N Acetyl L 2 amino 6 oxopimelate + CoA | cytosol | 2.3.1.- | 208435.3.18.peg | -
Choline dehydrogenase (NADP) | Choline + NADP+ ⇌ betaine aldehyde + H+ + NADPH | cytosol | - | SAG0053 or NP_687090.1 or SAG0054 or SAG0428 | -
Choline Kinase | ATP + Choline → ADP + choline phosphate(1-) + H+ | cytosol | 2.7.1.32 | SAG1326 or NP_688324.1 | -
CTP:D-fructose-6-phosphate 1-phosphotransferase | CTP + D-Fructose 6-phosphate ⇌ CDP + D-Fructose 1,6-bisphosphate + H+ | cytosol | - | SAG1826 | -
diacylglycerol kinase (n-C12:0) | 1,2-Diacyl-sn-glycerol (didodecanoyl, n-C12:0) + ATP → ADP + H+ + 1,2-didodecanoyl-sn-glycerol 3-phosphate | cytosol | 2.7.1.107 | NP_688494.1 or SAG1500 | -
diacylglycerol kinase (n-C14:0) | 1,2-Diacyl-sn-glycerol (ditetradecanoyl, n-C14:0) + ATP → ADP + H+ + 1,2-ditetradecanoyl-sn-glycerol 3-phosphate | cytosol | 2.7.1.107 | SAG1500 or NP_688494.1 | -
diacylglycerol kinase (n-C14:1) | 1,2-Diacyl-sn-glycerol (ditetradec-7-enoyl, n-C14:1) + ATP → ADP + H+ + 1,2-ditetradec-7-enoyl-sn-glycerol 3-phosphate | cytosol | 2.7.1.107 | SAG1500 or NP_688494.1 | -
diacylglycerol kinase (n-C16:0) | 1,2-Diacyl-sn-glycerol (dihexadecanoyl, n-C16:0) + ATP → ADP + H+ + 1,2-dihexadecanoyl-sn-glycerol 3-phosphate | cytosol | 2.7.1.107 | NP_688494.1 or SAG1500 | -
diacylglycerol kinase (n-C16:1) | 1,2-Diacyl-sn-glycerol (dihexadec-9-enoyl, n-C16:1) + ATP → ADP + H+ + 1,2-dihexadec-9-enoyl-sn-glycerol 3-phosphate | cytosol | 2.7.1.107 | SAG1500 or NP_688494.1 | -
diacylglycerol kinase (n-C18:1) | 1,2-Diacyl-sn-glycerol (dioctadec-11-enoyl, n-C18:1) + ATP → ADP + H+ + 1,2-dioctadec-11-enoyl-sn-glycerol 3-phosphate | cytosol | 2.7.1.107 | NP_688494.1 or SAG1500 | -
Ethanolamine-Phosphate Cytidylyltransferase | (2-Aminoethyl)phosphonate + CTP + H+ → CMP-2-aminoethylphosphonate + Diphosphate | cytosol | 2.7.7.14 | SAG1662 | -
anteisopentadecanoyl-Diacylglycerol kinase | 1,2-Dianteisopentadecanoyl-sn-glycerol + ATP → ADP + H+ + 1,2-dianteisopentadecanoyl-sn-glycerol 3-phosphate (12-methyl-tetradecanoyl, anteiso-C15) | cytosol | 2.7.1.107 | SAG1500 or NP_688494.1 | -
isohexadecanoyl-Diacylglycerol kinase | 1,2-Diisohexadecanoyl-sn-glycerol + ATP → ADP + H+ + 1,2-diisohexadecanoyl-sn-glycerol 3-phosphate (14-methyl-pentadecanoyl, iso-C16) | cytosol | 2.7.1.107 | NP_688494.1 or SAG1500 | -
isopentadecanoyl-Diacylglycerol kinase | 1,2-Diisopentadecanoyl-sn-glycerol + ATP → ADP + H+ + 1,2-diisopentadecanoyl-sn-glycerol 3-phosphate (13-methyl-tetradecanoyl, iso-C15) | cytosol | 2.7.1.107 | NP_688494.1 or SAG1500 | -
isotetradecanoyl-Diacylglycerol kinase | 1,2-Diisotetradecanoyl-sn-glycerol + ATP → ADP + H+ + 1,2-diisotetradecanoyl-sn-glycerol 3-phosphate (12-methyl-tridecanoyl, iso-C14) | cytosol | 2.7.1.107 | NP_688494.1 or SAG1500 | -
Lysolecithin 2,3-acylmutase | 2-Acyl-Sn-Glycero-3-Phosphocholine ⇌ lysophosphatidylcholine | cytosol | - | NP_687901.1 or SAG0887 | -
CTP:N-methylethanolamine-phosphate cytidylyltransferase | N-methylethanolaminium phosphate(1-) + CTP + H+ ⇌ CDP-N-methylethanolamine + Diphosphate | cytosol | - | SAG1417 | -
Phosphoethanolamine Cytidyltransferase | CTP + O-phosphonatoethanaminium(1-) + H+ → CDP-ethanolamine(1-) + Diphosphate | cytosol | 2.7.7.14 | SAG1662 | -
Alkyl Acylglycerol Phosphoethanolamine Transferase | 1-alkyl 2-acylglycerol + CDP-ethanolamine(1-) + H+ → 1-alkyl 2-acylglycerol 3-phosphoethanolamine + CMP + H2O | cytosol | - | SAG0288 or NP_687323.1 | -

Subsystem: Glycerophospholipid metabolism